One subsystem of Lactobacillus johnsonii strain 117c (Tjmoutinho/Lactobacillus), a genome-scale metabolic model of Lactobacillus johnsonii: 3 reactions and 1 gene.
The model file names no subsystems; reactions are grouped by the subsystem or pathway that their identifiers have in BiGG, VMH, KEGG or MetaCyc, so a group may be only a fragment of its pathway.

1. acetyl-CoA:propanoyl-CoA 2-C-acetyltransferase, EC 2.3.1.16, 2.3.1.9
   Acetyl-CoA + Propionyl-CoA <-> CoA + 2-Methylacetoacetyl-CoA  (cytosol)
   Genes: 33959_._335_._peg_._1346

2. L-Leucine:2-oxoglutarate aminotransferase, EC 2.6.1.42, 2.6.1.6, 2.6.1.67
   2-Oxoglutarate + L-Leucine -> L-Glutamate + 4MOP  (cytosol)

3. L-Isoleucine:2-oxoglutarate aminotransferase, EC 2.6.1.42
   2-Oxoglutarate + L-Isoleucine -> L-Glutamate + 3MOP  (cytosol)

Subsystem: Valine, leucine and isoleucine degradation